One subsystem of AGORA2 Salmonella enterica subsp enterica serovar Enteritidis str 653049 13 19, a genome-scale metabolic model of Salmonella enterica subsp enterica serovar Enteritidis str 653049 13 19, version 2.01: 11 reactions and 11 genes.

- (S)-3-hydroxybutanoyl-CoA(4-) <=> (R)-3-hydroxybutanoyl-CoA(4-) in the cytosol. (S)-3-Hydroxybutanoyl-coa[c] 3-epimerase (EC 5.1.2.3), encoded by (SEEE1319_RS35230 or SEEE1319_RS25610) or (SEEE1319_RS35230 or SEEE1319_RS25610).
- (R)-3-hydroxybutyrate + NAD+ <=> Acetoacetate + H+ + NADH in the cytosol. (R)-3-Hydroxybutanoate:NAD+ oxidoreductase (EC 1.1.1.30), encoded by SEEE1319_RS37555.
- Acetoacetate <=> 3-Butynoate + H2O in the cytosol. Acetoacetate hydro-lyase, encoded by WP_000157764.1.
- Acetoacetyl-CoA + Acetate <=> Acetoacetate + Acetyl-CoA in the cytosol. Acetyl-CoA:acetoacetyl-CoA transferase, reversible (EC 2.8.3.8), encoded by SEEE1319_RS42670 and SEEE1319_RS42670.
- 4-Hydroxybutanoate + Acetyl-CoA <=> 4-Hydroxybutyryl-CoA + Acetate in the cytosol. acetyl-CoA: 4-hydroxybutanoate CoA transferase (EC 2.8.3.-), encoded by SEEE1319_RS45235.
- Acetate + Butanoyl-CoA <=> Acetyl-CoA + Butyrate in the cytosol. Acetyl-CoA:butyrate-CoA transferase, reversible (EC 2.8.3.8), encoded by SEEE1319_RS42670 and SEEE1319_RS42670.
- Glutaconoyl-CoA <=> crotonoyl-CoA(4-) + CO2 in the cytosol. Glutaconyl-1-CoA carboxy-lyase, encoded by WP_001180860.1.
- crotonoyl-CoA(4-) + H+ + NADH <=> Butanoyl-CoA + NAD+ in the cytosol. acyl-CoA dehydrogenase (butanoyl-CoA) (EC 1.3.8.1), encoded by SEEE1319_RS43830.
- FAD + glutaryl-CoA(5-) + H+ => crotonoyl-CoA(4-) + CO2 + FADH2 in the cytosol. glutaryl-CoA dehydrogenase (EC 1.3.8.6), no gene assigned.
- H2O + NAD+ + Succinic semialdehyde <=> 2 H+ + NADH + Succinate in the cytosol. succinate-semialdehyde dehydrogenase (NAD), reversible (EC 1.2.1.16, 1.2.1.24), encoded by SEEE1319_RS34435 or SEEE1319_RS33975.
- H2O + NADP+ + Succinic semialdehyde <=> 2 H+ + NADPH + Succinate in the cytosol. succinate-semialdehyde dehydrogenase (NADP), reversible (EC 1.2.1.16), encoded by SEEE1319_RS40205.

Genes: SEEE1319_RS35230, SEEE1319_RS25610, WP_000157764.1, SEEE1319_RS42670, SEEE1319_RS45235, SEEE1319_RS43830, SEEE1319_RS37555, WP_001180860.1, SEEE1319_RS34435, SEEE1319_RS33975, SEEE1319_RS40205

Subsystem: Butanoate metabolism